One subsystem of Path2Models BMID000000140956, a genome-scale metabolic model of Pseudomonas mendocina (strain NK-01): 30 reactions and 70 genes.
The model assigns no subsystems; reactions are grouped by the KEGG pathway of their KEGG reaction, so a group may be only a fragment of its pathway. Arrows are two-way because the pipeline did not curate directions.

1. 5-phosphoribosylamine:diphosphate phospho-alpha-D-ribosyltransferase (glutamate-amidating), EC 2.4.2.14
   H2O + L-glutamine zwitterion + 5-phosphoribosyl diphosphate <-> diphosphate(3-) + 5-phosphonato-D-ribosylaminium(1-) + L-glutamate  (intracellular)
   Genes: MDS_2007 or MetaCyc_GIWS_2032_MONOMER

2. hydrogen-carbonate:L-glutamine amido-ligase (ADP-forming, carbamate-phosphorylating), EC 6.3.5.5
   H2O + 2 ATP + L-glutamine zwitterion + bicarbonate <-> 2 H(+) + carbamoyl phosphate(2-) + 2 ADP + L-glutamate + phosphate  (intracellular)
   Genes: MDS_3925 or MDS_3926 or MetaCyc_GIWS_2049_MONOMER or MetaCyc_GIWS_3985_MONOMER or MetaCyc_GIWS_3986_MONOMER

3. carbamoyl-phosphate:L-aspartate carbamoyltransferase, EC 2.1.3.2
   H(+) + N-carbamoyl-L-aspartate(2-) + phosphate <-> carbamoyl phosphate(2-) + L-aspartate(1-)  (intracellular)
   Genes: MDS_0456 or MetaCyc_GIWS_457_MONOMER

4. IMP:L-aspartate ligase (GDP-forming), EC 6.3.4.4
   H(+) + IMP(2-) + L-aspartate(1-) + GTP <-> 2 H(+) + GDP(2-) + N(6)-(1,2-dicarboxylatoethyl)-AMP(4-) + phosphate  (intracellular)
   Genes: MDS_0716 or MetaCyc_GIWS_717_MONOMER

5. N6-(1,2-dicarboxyethyl)AMP AMP-lyase (fumarate-forming), EC 4.3.2.2
   AMP + fumarate(2-) <-> N(6)-(1,2-dicarboxylatoethyl)-AMP(4-)  (intracellular)
   Genes: MDS_2367 or MetaCyc_GIWS_2395_MONOMER

6. L-aspartate:L-glutamine amido-ligase (AMP-forming), EC 6.3.5.4
   H2O + ATP + L-glutamine zwitterion + L-aspartate(1-) <-> H(+) + diphosphate(3-) + AMP + L-asparagine zwitterion + L-glutamate  (intracellular)
   Genes: MDS_1406 or MDS_1412 or MDS_2894 or MDS_3235 or MDS_0152 or MDS_0587 or MDS_0589 or MetaCyc_GIWS_1419_MONOMER or MetaCyc_GIWS_1424_MONOMER or MetaCyc_GIWS_2334_MONOMER or MetaCyc_GIWS_2932_MONOMER or MetaCyc_GIWS_3286_MONOMER

7. L-Asparagine amidohydrolase, EC 3.5.1.1, 3.5.1.38, 3.5.5.4
   NH4(+) + L-aspartate(1-) <-> L-asparagine zwitterion + H2O  (intracellular)
   Genes: MDS_0152 or MDS_1406 or MDS_1412 or MDS_2894 or MDS_3235 or MetaCyc_GIWS_152_MONOMER

8. L-aspartate:ammonia ligase (AMP-forming), EC 6.3.1.1, 6.3.5.4
   H(+) + diphosphate(3-) + AMP + L-asparagine zwitterion <-> NH4(+) + ATP + L-aspartate(1-)  (intracellular)
   Genes: MDS_0152 or MDS_1406 or MDS_1412 or MDS_2894 or MDS_3235 or MetaCyc_GIWS_1419_MONOMER or MetaCyc_GIWS_1424_MONOMER or MetaCyc_GIWS_2334_MONOMER or MetaCyc_GIWS_2932_MONOMER or MetaCyc_GIWS_3286_MONOMER

9. L-Aspartic acid:oxygen oxidoreductase (deaminating), EC 1.4.3.15, 1.4.3.16, 1.4.3.2
   H2O + dioxygen + L-aspartate(1-) <-> NH4(+) + hydrogen peroxide + oxaloacetate  (intracellular)
   Genes: MDS_1521

10. L-Aspartate ammonia-lyase, EC 3.5.1.38, 4.3.1.1
   NH4(+) + fumarate(2-) <-> L-aspartate(1-)  (intracellular)
   Genes: MDS_0129 or MetaCyc_GIWS_129_MONOMER

11. L-Citrulline:L-aspartate ligase (AMP-forming), EC 6.3.4.5
   H(+) + diphosphate(3-) + AMP + (N(omega)-L-arginino)succinate(1-) <-> L-citrulline zwitterion + ATP + L-aspartate(1-)  (intracellular)
   Genes: MDS_1449 or MetaCyc_GIWS_1462_MONOMER

12. L-alanine:oxaloacetate aminotransferase, EC 2.6.1.12
   pyruvate + L-aspartate(1-) <-> L-alanine zwitterion + oxaloacetate  (intracellular)
   Genes: MDS_0509 or MDS_2241

13. L-Alanine:2-oxoglutarate aminotransferase, EC 2.6.1.2
   pyruvate + L-glutamate <-> 2-oxoglutarate + L-alanine zwitterion  (intracellular)
   Genes: MDS_2241 or MDS_0509

14. L-Glutamate:NADP+ oxidoreductase (transaminating), EC 1.4.1.13
   H(+) + 2-oxoglutarate + L-glutamine zwitterion + NADPH <-> NADP(+) + 2 L-glutamate  (intracellular)
   Genes: MDS_0587 or MDS_0589 or MDS_3091 or MDS_3198 or MDS_1406 or MDS_1412 or MDS_2894 or MDS_3235 or MetaCyc_GIWS_588_MONOMER or MetaCyc_GIWS_589_MONOMER or MetaCyc_GIWS_1624_MONOMER

15. L-glutamate:NAD+ oxidoreductase (transaminating), EC 1.4.1.14
   H(+) + NADH(2-) + 2-oxoglutarate + L-glutamine zwitterion <-> NAD(+) + 2 L-glutamate  (intracellular)
   Genes: MDS_0587 or MDS_0589 or MDS_3091 or MDS_3198 or MDS_1406 or MDS_1412 or MDS_2894 or MDS_3235 or MetaCyc_GIWS_588_MONOMER or MetaCyc_GIWS_589_MONOMER

16. L-glutamate:NAD+ oxidoreductase (deaminating), EC 1.4.1.2, 1.4.1.3, 1.4.1.4
   H2O + NAD(+) + L-glutamate <-> H(+) + NADH(2-) + NH4(+) + 2-oxoglutarate  (intracellular)
   Genes: MDS_3198 or MDS_3091 or MDS_0587 or MDS_0589 or MetaCyc_GIWS_3135_MONOMER or MetaCyc_GIWS_3246_MONOMER

17. L-Glutamate:NADP+ oxidoreductase (deaminating), EC 1.4.1.13, 1.4.1.2, 1.4.1.3, 1.4.1.4
   H2O + NADP(+) + L-glutamate <-> H(+) + NH4(+) + 2-oxoglutarate + NADPH  (intracellular)
   Genes: MDS_3091 or MDS_0587 or MDS_0589 or MDS_3198 or MetaCyc_GIWS_588_MONOMER or MetaCyc_GIWS_589_MONOMER or MetaCyc_GIWS_1624_MONOMER or MetaCyc_GIWS_3135_MONOMER or MetaCyc_GIWS_3246_MONOMER

18. L-Aspartate:2-oxoglutarate aminotransferase, EC 2.6.1.1
   oxaloacetate + L-glutamate <-> 2-oxoglutarate + L-aspartate(1-)  (intracellular)
   Genes: MDS_2241 or MetaCyc_GIWS_2269_MONOMER or MetaCyc_GIWS_2148_MONOMER

19. 4-aminobutanoate:2-oxoglutarate aminotransferase, EC 2.6.1.19
   4-oxobutanoate + L-glutamate <-> 4-aminobutanoate + 2-oxoglutarate  (intracellular)
   Genes: MetaCyc_GIWS_287_MONOMER

20. L-Alanine:NAD+ oxidoreductase (deaminating), EC 1.4.1.1
   H2O + L-alanine zwitterion + NAD(+) <-> H(+) + NADH(2-) + NH4(+) + pyruvate  (intracellular)
   Genes: MDS_0509 or MDS_2241 or MetaCyc_GIWS_510_MONOMER

21. (S)-1-pyrroline-5-carboxylate:NAD+ oxidoreductase, EC 1.5.1.-, 1.5.1.12
   2 H2O + (S)-1-pyrroline-5-carboxylate + NAD(+) <-> H(+) + NADH(2-) + L-glutamate  (intracellular)
   Genes: MDS_1162

22. L-Glutamate:ammonia ligase (ADP-forming), EC 6.3.1.2
   H(+) + L-glutamine zwitterion + ADP + phosphate <-> NH4(+) + ATP + L-glutamate  (intracellular)
   Genes: MDS_0400 or MDS_0402 or MDS_0762 or MDS_2072 or MDS_4465 or MDS_4695 or MDS_4858 or MDS_0155 or MetaCyc_GIWS_401_MONOMER or MetaCyc_GIWS_403_MONOMER or MetaCyc_GIWS_765_MONOMER or MetaCyc_GIWS_4535_MONOMER or MetaCyc_GIWS_4767_MONOMER or MetaCyc_GIWS_4935_MONOMER

23. L-Glutamine amidohydrolase, EC 1.4.1.13, 1.4.7.1, 3.5.1.2, 3.5.1.38, 4.3.3.6, 6.3.5.4, 6.3.5.5
   H2O + L-glutamine zwitterion <-> NH4(+) + L-glutamate  (intracellular)
   Genes: MDS_0155 or MDS_0400 or MDS_0402 or MDS_0762 or MDS_2072 or MDS_4465 or MDS_4695 or MDS_4858 or MetaCyc_GIWS_155_MONOMER or MetaCyc_GIWS_588_MONOMER or MetaCyc_GIWS_589_MONOMER or MetaCyc_GIWS_1419_MONOMER or MetaCyc_GIWS_1424_MONOMER or MetaCyc_GIWS_1624_MONOMER or MetaCyc_GIWS_2049_MONOMER or MetaCyc_GIWS_2334_MONOMER or MetaCyc_GIWS_2932_MONOMER or MetaCyc_GIWS_3286_MONOMER or MetaCyc_GIWS_3985_MONOMER or MetaCyc_GIWS_3986_MONOMER

24. (S)-1-pyrroline-5-carboxylate:NADP+ oxidoreductase, EC 1.5.1.12
   2 H2O + (S)-1-pyrroline-5-carboxylate + NADP(+) <-> H(+) + NADPH + L-glutamate  (intracellular)
   Genes: MDS_1162 or MetaCyc_GIWS_1171_MONOMER

25. L-glutamine:D-fructose-6-phosphate isomerase (deaminating), EC 2.6.1.16
   L-glutamine zwitterion + beta-D-fructofuranose 6-phosphate(2-) <-> 2-ammonio-2-deoxy-D-glucopyranose 6-phosphate(1-) + L-glutamate  (intracellular)
   Genes: MDS_4937 or MDS_0904 or MetaCyc_GIWS_5014_MONOMER

26. Carbon-dioxide:ammonia ligase (ADP-forming,carbamate-phosphorylating), EC 6.3.4.16
   3 H(+) + carbamoyl phosphate(2-) + 2 ADP + phosphate <-> CO(2) + NH4(+) + H2O + 2 ATP  (intracellular)
   Genes: MDS_1158 or MetaCyc_GIWS_3985_MONOMER or MetaCyc_GIWS_3986_MONOMER

27. Succinate-semialdehyde:NAD+ oxidoreductase, EC 1.2.1.16, 1.2.1.24
   2 H(+) + NADH(2-) + succinate(2-) <-> 4-oxobutanoate + H2O + NAD(+)  (intracellular)

28. Succinate-semialdehyde:NADP+ oxidoreductase, EC 1.2.1.16, 1.2.1.79
   2 H(+) + succinate(2-) + NADPH <-> 4-oxobutanoate + H2O + NADP(+)  (intracellular)
   Genes: MetaCyc_GIWS_67_MONOMER or MetaCyc_GIWS_286_MONOMER

29. L-Alanine:glyoxylate aminotransferase, EC 2.6.1.44
   pyruvate + glycine <-> L-alanine zwitterion + glyoxylate  (intracellular)
   Genes: MDS_0509 or MDS_2241

30. 2-(Nomega-L-arginino)succinate arginine-lyase (fumarate-forming), EC 4.3.2.1
   L-argininium(1+) + fumarate(2-) <-> (N(omega)-L-arginino)succinate(1-)  (intracellular)
   Genes: MDS_0336 or MDS_1195 or MetaCyc_GIWS_337_MONOMER

Genes: MDS_2007, MetaCyc_GIWS_2032_MONOMER, MDS_2367, MetaCyc_GIWS_2395_MONOMER, MDS_0716, MetaCyc_GIWS_717_MONOMER, MDS_3925, MDS_3926, MetaCyc_GIWS_2049_MONOMER, MetaCyc_GIWS_3985_MONOMER, MetaCyc_GIWS_3986_MONOMER, MDS_0456, MetaCyc_GIWS_457_MONOMER, MDS_1406, MDS_1412, MDS_2894, MDS_3235, MDS_0152, MDS_0587, MDS_0589, MetaCyc_GIWS_1419_MONOMER, MetaCyc_GIWS_1424_MONOMER, MetaCyc_GIWS_2334_MONOMER, MetaCyc_GIWS_2932_MONOMER, MetaCyc_GIWS_3286_MONOMER, MetaCyc_GIWS_152_MONOMER, MDS_1521, MDS_1449, MetaCyc_GIWS_1462_MONOMER, MDS_0129, MetaCyc_GIWS_129_MONOMER, MDS_0336, MDS_1195, MetaCyc_GIWS_337_MONOMER, MDS_2241, MDS_0509, MetaCyc_GIWS_510_MONOMER, MDS_3091, MDS_3198, MetaCyc_GIWS_588_MONOMER, MetaCyc_GIWS_589_MONOMER, MetaCyc_GIWS_1624_MONOMER, MetaCyc_GIWS_3135_MONOMER, MetaCyc_GIWS_3246_MONOMER, MDS_0400, MDS_0402, MDS_0762, MDS_2072, MDS_4465, MDS_4695, MDS_4858, MDS_0155, MetaCyc_GIWS_401_MONOMER, MetaCyc_GIWS_403_MONOMER, MetaCyc_GIWS_765_MONOMER, MetaCyc_GIWS_4535_MONOMER, MetaCyc_GIWS_4767_MONOMER, MetaCyc_GIWS_4935_MONOMER, MetaCyc_GIWS_155_MONOMER, MDS_1162, MetaCyc_GIWS_1171_MONOMER, MDS_4937, MDS_0904, MetaCyc_GIWS_5014_MONOMER, MDS_1158, MetaCyc_GIWS_2269_MONOMER, MetaCyc_GIWS_2148_MONOMER, MetaCyc_GIWS_287_MONOMER, MetaCyc_GIWS_67_MONOMER, MetaCyc_GIWS_286_MONOMER

Subsystem: Alanine, aspartate and glutamate metabolism